Organism: Mus musculus
Category: Metabolic

Description
A triglyceride (TG, triacylglycerol, TAG, or triacylglyceride) is an ester derived from glycerol and three fatty acids. Triglycerides are the main constituents of body fat in humans and other animals, as well as vegetable fat. They are also present in the blood to enable the bidirectional transference of adipose fat and blood glucose from the liver, and are a major component of human skin oils (Wikipedia). De novo biosynthesis of triglycerides is also known as the phosphatidic acid pathway, and it is mainly associated with the liver and adipose tissue. All membrane-localized enzymes are coloured dark green in the image. First, dihydroxyacetone phosphate (or glycerone phosphate) from glycolysis is used by the cytosolic enzyme glycerol-3-phosphate dehydrogenase [NAD(+)] to synthesize sn-glycerol 3-phosphate. Second, the mitochondrial outer membrane enzyme glycerol-3-phosphate acyltransferase esterifies an acyl-group to the sn-1 position of sn-glycerol 3-phosphate to form 1-acyl-sn-glycerol 3-phosphate (lysophosphatidic acid or LPA). The next three steps are localized to the endoplasmic reticulum membrane. The enzyme 1-acyl-sn-glycerol-3-phosphate acyltransferase converts LPA into phosphatidic acid (1,2-diacyl-sn-glycerol 3-phosphate) by esterifying an acyl-group to the sn-2 position of the glycerol backbone. Next, magnesium-dependent phosphatidate phosphatase catalyzes the conversion of phosphatidic acid into diacylglycerol. Last, the enzyme diacylglycerol O-acyltransferase synthesizes triacylglycerol from diacylglycerol and a fatty acyl-CoA.

Proteins
Diacylglycerol O-acyltransferase 1 (Dgat1, Q9Z2A7); Glycerol-3-phosphate acyltransferase 1, mitochondrial (Gpam, Q61586); Phosphatidate phosphatase LPIN1 (Lpin1, Q91ZP3); 1-acyl-sn-glycerol-3-phosphate acyltransferase beta (Agpat2, Q8K3K7); Glycerol-3-phosphate dehydrogenase [NAD(+)], cytoplasmic (Gpd1, P13707)

Metabolites
Coenzyme A; DG(18:0/20:1(11Z)/0:0); Dihydroxyacetone phosphate; Glycerol 3-phosphate; Gondoyl-CoA; Hydrogen Ion; LPA(18:0/0:0); NAD; NADH; PA(18:0/20:1(11Z)); Phosphate; Stearoyl-CoA; TG(18:0/20:1(11Z)/20:1(11Z))[iso3]; Water

Steps
1. NADH + Dihydroxyacetone phosphate + Hydrogen Ion => NAD + Glycerol 3-phosphate; catalysed by Glycerol-3-phosphate dehydrogenase [NAD(+)], cytoplasmic (Gpd1)
2. Stearoyl-CoA + Glycerol 3-phosphate => Coenzyme A + LPA(18:0/0:0); catalysed by Glycerol-3-phosphate acyltransferase 1, mitochondrial (Gpam)
3. Transport: LPA(18:0/0:0) [Mitochondrial Outer Membrane] => LPA(18:0/0:0) [Endoplasmic Reticulum Membrane]
4. LPA(18:0/0:0) + Gondoyl-CoA => Coenzyme A + PA(18:0/20:1(11Z)); catalysed by 1-acyl-sn-glycerol-3-phosphate acyltransferase beta (Agpat2)
5. Water + PA(18:0/20:1(11Z)) => Phosphate + DG(18:0/20:1(11Z)/0:0); catalysed by Phosphatidate phosphatase LPIN1 (Lpin1)
6. Gondoyl-CoA + DG(18:0/20:1(11Z)/0:0) => Coenzyme A + TG(18:0/20:1(11Z)/20:1(11Z))[iso3]; catalysed by Diacylglycerol O-acyltransferase 1 (Dgat1)

Linked pathways
Glycolysis via Dihydroxyacetone phosphate

Pathway: De Novo Triacylglycerol Biosynthesis TG(18:0/20:1(11Z)/20:1(11Z)) (SMP0065961, PW066971)